One subsystem of Model Exported from COBRA Toolbox (emilpaulitz/PCM), a genome-scale metabolic model of an organism or community that the file does not name: 5 reactions and 1 gene.

- H2O, water + D-Glucono-1,5-lactone + 0.44804 prot_standard => D-Gluconic acid in the chloroplast. D-glucono-1,5-lactone lactonohydrolase (EC 3.1.1.17), no gene assigned. Evidence and GPR from Uniprot or BRENDA
- beta-D-glucose 6-phosphate + 0.0396001 prot_G01322 => Glucose 1-phosphate in the chloroplast. Phosphoglucomutase (EC 5.4.2.2), encoded by ATAre_6_5G50090.
- Glucose 1-phosphate + 0.116747 prot_G01322 => beta-D-glucose 6-phosphate in the chloroplast. Phosphoglucomutase (reversible) (EC 5.4.2.2), encoded by ATAre_6_5G50090.
- 2 H+, proton + Glucose 1-phosphate + 0.116747 prot_G01322 => D-Glucose 6-phosphate in the chloroplast. alpha-D-glucose 1,6-phosphomutase (EC 5.4.2.2), encoded by ATAre_6_5G50090.
- D-Glucose 6-phosphate + 0.0396001 prot_G01322 => 2 H+, proton + Glucose 1-phosphate in the chloroplast. alpha-D-glucose 1,6-phosphomutase (reversible) (EC 5.4.2.2), encoded by ATAre_6_5G50090.

Subsystem: MetaCyc:glucose and glucose-1-phosphate degradation